biotin-carboxyl carrier protein assembly in an organism or community that the file does not name
Subsystem of esiliculosus (AuReMe/aureme_docker), a genome-scale metabolic model of an organism or community that the file does not name. It holds 3 reactions and 4 genes.
The model file names no subsystems; reactions are grouped by the subsystem or pathway that their identifiers have in BiGG, VMH, KEGG or MetaCyc, so a group may be only a fragment of its pathway.

1. Biotin holoenzyme synthetase (BIOTINLIG-RXN)
   ATP + biotin + a [biotin-carboxyl-carrier protein monomer] => AMP + a biotinylated [BCCP monomer] + diphosphate  (cytosol)
   Genes: Ec-11_004970 or Ec-00_003530 or Ec-05_005190 or Ec-01_008620

2. RXN-7101
   2 a biotinylated [BCCP monomer] => a biotinylated [BCCP dimer]  (cytosol)

3. Biotin:apo-[3-methylcrotonoyl-CoA:carbon-dioxide ligase (6.3.4.11-RXN)
   an apo-[3-methylcrotonoyl-CoA:carbon-dioxide ligase (ADP-forming)] + ATP + biotin => a holo [3-methylcrotonoyl-CoA:carbon-dioxide ligase (ADP-forming)] + diphosphate + AMP  (cytosol)
   Genes: Ec-11_004970 or Ec-05_005190 or Ec-01_008620